SRR9222047.asm1 (Gibbons-Lab/2021_microbiome_course_data): Anaplerotic Reactions
Organism: an organism or community that the file does not name
4 reactions and 3 genes.
The model file names no subsystems; reactions are grouped by the subsystem or pathway that their identifiers have in BiGG, VMH, KEGG or MetaCyc, so a group may be only a fragment of its pathway.

- L-Malate + NADP+ => CO2 + NADPH + Pyruvate in the cytosol. Malic enzyme (NADP) (EC 1.1.1.40), encoded by k141_13_41. Rhea 18253, 18254; KEGG R00216; MetaNetX MNXR101443.
- H2O + Diphosphate => H+ + 2 Phosphate in the cytosol. Inorganic diphosphatase (EC 3.6.1.1), encoded by k141_35_1. Rhea 24576, 24577; KEGG R00004; MetaNetX MNXR100808.
- H2O + Inorganic triphosphate => H+ + Phosphate + Diphosphate in the cytosol. Inorganic triphosphatase (EC 3.6.1.25), encoded by k141_35_1. Rhea 14157, 14158; KEGG R00138; MetaNetX MNXR103069.
- CO2 + H2O + Phosphoenolpyruvate => H+ + Oxaloacetate + Phosphate in the cytosol. Phosphoenolpyruvate carboxylase (EC 4.1.1.31), encoded by k141_35_381. Rhea 23072, 23073; KEGG R00345; MetaNetX MNXR103096.

Genes: k141_13_41, k141_35_1, k141_35_381